Streptococcus_danieliae_DSM22233.comb (thh32/MiMiC2): L-histidine degradation V
Organism: Streptococcus danieliae
3 reactions and 2 genes.
The model file names no subsystems; reactions are grouped by the subsystem or pathway that their identifiers have in BiGG, VMH, KEGG or MetaCyc, so a group may be only a fragment of its pathway.

reaction | equation | compartment | EC | gene rule | PMID
L-Phenylalanine:2-oxoglutarate aminotransferase | 2-Oxoglutarate + L-Phenylalanine ⇌ L-Glutamate + Phenylpyruvate | cytosol | 2.6.1.1, 2.6.1.57, 2.6.1.27 | NODE_262_length_1457_cov_0.910145_515_1453 | -
(S)-Lactate:NAD+ oxidoreductase | NAD + L-Lactate ⇌ Pyruvate + H+ + NADH | cytosol | 1.1.1.27 | NODE_387_length_1158_cov_1.624422_3_923 | -
3-Mercaptolactate:NAD+ oxidoreductase | NAD + 3-Mercaptolactate ⇌ H+ + NADH + Mercaptopyruvate | cytosol | 1.1.1.27 | NODE_387_length_1158_cov_1.624422_3_923 | -

Genes: NODE_262_length_1457_cov_0.910145_515_1453, NODE_387_length_1158_cov_1.624422_3_923